One subsystem of AGORA2 Staphylococcus aureus M0467, a genome-scale metabolic model of Staphylococcus aureus M0467, version 2.01: 6 reactions and 6 genes.

- D-Fructose 1-phosphate <-> Dihydroxyacetone phosphate + D-Glyceraldehyde in the cytosol. D-Fructose 1-Phosphate D-Glyceraldehyde-3-Phosphate-Lyase (EC 4.1.2.13), encoded by U15_RS10265.
- ATP + D-Mannose -> ADP + H+ + D-Mannose 6-phosphate in the cytosol. Hexokinase (D-Mannose:ATP) (EC 2.7.1.1, 2.7.1.7), no gene assigned.
- D-Mannose 6-phosphate <-> D-Fructose 6-phosphate in the cytosol. Mannose-6-Phosphate Isomerase (EC 5.3.1.8), encoded by U15_RS12800 or U15_RS10355.
- D-Mannitol 1-phosphate + NAD+ <-> D-Fructose 6-phosphate + H+ + NADH in the cytosol. mannitol-1-phosphate 5-dehydrogenase (EC 1.1.1.17), encoded by U15_RS10410.
- D-Mannose 1-phosphate <-> D-Mannose 6-phosphate in the cytosol. Phosphomannomutase (EC 5.4.2.8), encoded by U15_RS12050.
- ATP + D-Fructose -> ADP + D-Fructose 6-phosphate + H+ in the cytosol. Hexokinase (D-Fructose:ATP) (EC 2.7.1.1, 2.7.1.4), encoded by U15_RS09820.

Subsystem: Fructose and mannose metabolism